One subsystem of modelKMX_PH20 (edkerk/pcSecYeastSpecies), a genome-scale metabolic model of an organism or community that the file does not name: 21473 reactions and 269 genes (part 54 of 102).
The model file names no subsystems; reactions are grouped by the subsystem or pathway that their identifiers have in BiGG, VMH, KEGG or MetaCyc, so a group may be only a fragment of its pathway.

- 8 Ubiquitin for Transfer [cytoplasm] + KLMA_30412_misf_G5 [endoplasmic reticulum] -> 8 Ubiquitin [cytoplasm] + KLMA 30412 misf G6 [cytoplasm]. KLMA_30412_Survaliancecplx formation of misfoled protein_Yos9p_Hrd1p_Hrd3p, no gene assigned.
- H2O [cytoplasm] + GTP [cytoplasm] + KLMA 30412 mature[Golgi] [Golgi] -> H+ [cytoplasm] + phosphate [cytoplasm] + GDP [cytoplasm] + KLMA_30412_folding [cell envelope]. KLMA 30412 mature LDSV Arf1p Sec3p Sec5p Sec6p Sec8p Sec10p Sec15p Exo70p Exo84p Sec4p Chc1p Clc1p, no gene assigned.
- KLMA_30412_folding [cell envelope] -> r 0347 complex [cytoplasm]. r_0347_complex_formation, no gene assigned.
- KLMA_30412_folding [cell envelope] -> r 0404 1 complex [cytoplasm]. r_0404_1_complex_formation, no gene assigned.
- KLMA_30412_folding [cell envelope] -> r 0405 1 complex [cytoplasm]. r_0405_1_complex_formation, no gene assigned.
- KLMA_30412_folding [cell envelope] -> r 0406 1 complex [cytoplasm]. r_0406_1_complex_formation, no gene assigned.
- 13 ATP [cytoplasm] + 13 H2O [cytoplasm] + KLMA 30418 translocate 3 [cytoplasm] -> 13 H+ [cytoplasm] + 13 ADP [cytoplasm] + 13 phosphate [cytoplasm] + KLMA_30418 [endoplasmic reticulum]. KLMA_30418_Post_translation_PSTA_sec_BIP_NEFS_complex, no gene assigned.
- 8 Ubiquitin for Transfer [cytoplasm] + KLMA_30418_misf_G5 [endoplasmic reticulum] -> 8 Ubiquitin [cytoplasm] + KLMA 30418 misf G6 [cytoplasm]. KLMA_30418_Survaliancecplx formation of misfoled protein_Yos9p_Hrd1p_Hrd3p, no gene assigned.
- H2O [cytoplasm] + GTP [cytoplasm] + KLMA 30418 mature[Golgi] [Golgi] -> H+ [cytoplasm] + phosphate [cytoplasm] + GDP [cytoplasm] + KLMA_30418_folding [cell envelope]. KLMA 30418 mature LDSV Arf1p Sec3p Sec5p Sec6p Sec8p Sec10p Sec15p Exo70p Exo84p Sec4p Chc1p Clc1p, no gene assigned.
- KLMA_30418_folding [cell envelope] -> r 0423 2 complex [cytoplasm]. r_0423_2_complex_formation, no gene assigned.
- 16 ATP [cytoplasm] + 16 H2O [cytoplasm] + KLMA 30421 translocate 3 [cytoplasm] -> 16 H+ [cytoplasm] + 16 ADP [cytoplasm] + 16 phosphate [cytoplasm] + KLMA_30421 [endoplasmic reticulum]. KLMA_30421_Post_translation_PSTA_sec_BIP_NEFS_complex, no gene assigned.
- 8 Ubiquitin for Transfer [cytoplasm] + KLMA_30421_misf_G5 [endoplasmic reticulum] -> 8 Ubiquitin [cytoplasm] + KLMA 30421 misf G6 [cytoplasm]. KLMA_30421_ERADM_sec_Sbh1p_Sss1p_Ssh1p_Cdc48p_Ubx2p_Ufd1p_Npl4p_complex, no gene assigned.
- 2 H2O [cytoplasm] + 2 GTP [cytoplasm] + KLMA 30421 mature[Golgi] [Golgi] -> 2 H+ [cytoplasm] + 2 phosphate [cytoplasm] + 2 GDP [cytoplasm] + KLMA 30421 mature COPI G1 [cytoplasm]. KLMA 30421 mature GLER COPI formation Arf1p Gea1p Gea2p Rer1p Erd2p Cop1p Sec26p Sec27p Sec21p Ret2p Sec28p Ret3p, no gene assigned.
- KLMA 30421 mature COPI G1 [cytoplasm] -> KLMA_30421_mature [endoplasmic reticulum]. KLMA 30421 mature GLER COPI uncoating and fission Rer1p Ret2p Cop1p Sec27p Sec21p Bet1p, no gene assigned.
- KLMA 30424 peptide [cytoplasm] -> KLMA 30424 peptide [mitochondrion]. Importing KLMA_30424 into m, no gene assigned.
- KLMA 30424 subunit [mitochondrion] -> KLMA 30424 subunit [cytoplasm]. export KLMA_30424 subunit from m, no gene assigned.
- 14 ATP [cytoplasm] + 14 H2O [cytoplasm] + KLMA 30426 translocate 3 [cytoplasm] -> 14 H+ [cytoplasm] + 14 ADP [cytoplasm] + 14 phosphate [cytoplasm] + KLMA_30426 [endoplasmic reticulum]. KLMA_30426_Post_translation_PSTA_sec_BIP_NEFS_complex, no gene assigned.
- 8 Ubiquitin for Transfer [cytoplasm] + KLMA_30426_misf_G5 [endoplasmic reticulum] -> 8 Ubiquitin [cytoplasm] + KLMA 30426 misf G6 [cytoplasm]. KLMA_30426_ERADM_sec_Sbh1p_Sss1p_Ssh1p_Cdc48p_Ubx2p_Ufd1p_Npl4p_complex, no gene assigned.
- 2 H2O [cytoplasm] + 2 GTP [cytoplasm] + KLMA 30426 mature[Golgi] [Golgi] -> 2 H+ [cytoplasm] + 2 phosphate [cytoplasm] + 2 GDP [cytoplasm] + KLMA 30426 mature COPI G1 [cytoplasm]. KLMA 30426 mature GLER COPI formation Arf1p Gea1p Gea2p Rer1p Erd2p Cop1p Sec26p Sec27p Sec21p Ret2p Sec28p Ret3p, no gene assigned.
- KLMA 30426 mature COPI G1 [cytoplasm] -> KLMA_30426_mature [endoplasmic reticulum]. KLMA 30426 mature GLER COPI uncoating and fission Rer1p Ret2p Cop1p Sec27p Sec21p Bet1p, no gene assigned.
- H2O [cytoplasm] + KLMA 30430 translocate 3 [cytoplasm] -> KLMA_30430 [endoplasmic reticulum] + KLMA_30430_sp [endoplasmic reticulum]. KLMA_30430 Signal peptidase, no gene assigned.
- Glucose(3)Mannose(9)GlucoseNAc(2)-PP-dolichol [endoplasmic reticulum] + KLMA_30430 [endoplasmic reticulum] -> dolichyl phosphate[endoplasmic reticulum] + KLMA_30430_G3M9 [endoplasmic reticulum]. KLMA_30430_ERNG_NG_OSTC_complex ER N-glycosylation, no gene assigned.
- KLMA_30430_sp [endoplasmic reticulum] -> KLMA 30430 sp [cytoplasm]. KLMA_30430_export sp to cytosol, no gene assigned.
- 8 Ubiquitin for Transfer [cytoplasm] + KLMA_30430_M9_misf_G5 [endoplasmic reticulum] -> 8 Ubiquitin [cytoplasm] + KLMA 30430 M9 misf G6 [cytoplasm]. KLMA 30430 M9 ERADM sec Sbh1p Sss1p Ssh1p Cdc48p Ubx2p Ufd1p Npl4p complex, no gene assigned.
- KLMA 30430 M9 misf G6 [cytoplasm] -> 2 N-acetyl-alpha-D-glucosamine 1-phosphate [cytoplasm] + 7 D-mannose [endoplasmic reticulum] + KLMA 30430 misfolding [cytoplasm]. KLMA 30430 M9 ERAD sec Dsk2p Rad23p Png1p Uba1p complex, no gene assigned.
- 2 H2O [cytoplasm] + 2 GTP [cytoplasm] + KLMA 30430 M8 GNG G4 mature[Golgi] [Golgi] -> 2 H+ [cytoplasm] + 2 phosphate [cytoplasm] + 2 GDP [cytoplasm] + KLMA 30430 M8 GNG G4 mature COPI G1 [cytoplasm]. KLMA 30430 M8 GNG G4 mature GLER COPI formation Arf1p Gea1p Gea2p Rer1p Erd2p Cop1p Sec26p Sec27p Sec21p Ret2p Sec28p Ret3p, no gene assigned.
- KLMA 30430 M8 GNG G4 mature COPI G1 [cytoplasm] -> KLMA_30430_mature [endoplasmic reticulum]. KLMA 30430 M8 GNG G4 mature GLER COPI uncoating and fission Rer1p Ret2p Cop1p Sec27p Sec21p Bet1p, no gene assigned.
- H2O [cytoplasm] + KLMA 30456 translocate 3 [cytoplasm] -> KLMA_30456 [endoplasmic reticulum] + KLMA_30456_sp [endoplasmic reticulum]. KLMA_30456 Signal peptidase, no gene assigned.
- 4 dolichyl D-mannosyl phosphate [endoplasmic reticulum] + KLMA_30456 [endoplasmic reticulum] -> 4 dolichyl phosphate[endoplasmic reticulum] + KLMA_30456_OG_M1 [endoplasmic reticulum]. KLMA_30456_OG_EROG_Pmt2p_Pmt5p_Pmt1p_Pmt6p_Pmt4p_Pmt3p_complex ER O-glycosylation, no gene assigned.
- KLMA_30456_sp [endoplasmic reticulum] -> KLMA 30456 sp [cytoplasm]. KLMA_30456_export sp to cytosol, no gene assigned.
- 8 Ubiquitin for Transfer [cytoplasm] + KLMA_30456_OG_M1_misf_G5 [endoplasmic reticulum] -> 8 Ubiquitin [cytoplasm] + KLMA 30456 OG M1 misf G6 [cytoplasm]. KLMA 30456 OG M1 ERADM sec Sbh1p Sss1p Ssh1p Cdc48p Ubx2p Ufd1p Npl4p complex, no gene assigned.
- KLMA 30456 OG M1 misf G6 [cytoplasm] -> 4 D-mannose [endoplasmic reticulum] + KLMA 30456 misfolding [cytoplasm]. KLMA 30456 OG M1 ERAD sec Dsk2p Rad23p Png1p Uba1p complex, no gene assigned.
- 2 H2O [cytoplasm] + 2 GTP [cytoplasm] + KLMA 30456 OG M1 GOG G2 mature[Golgi] [Golgi] -> 2 H+ [cytoplasm] + 2 phosphate [cytoplasm] + 2 GDP [cytoplasm] + KLMA 30456 OG M1 GOG G2 mature COPI G1 [cytoplasm]. KLMA 30456 OG M1 GOG G2 mature GLER COPI formation Arf1p Gea1p Gea2p Rer1p Erd2p Cop1p Sec26p Sec27p Sec21p Ret2p Sec28p Ret3p, no gene assigned.
- KLMA 30456 OG M1 GOG G2 mature COPI G1 [cytoplasm] -> KLMA_30456_mature [endoplasmic reticulum]. KLMA 30456 OG M1 GOG G2 mature GLER COPI uncoating and fission Rer1p Ret2p Cop1p Sec27p Sec21p Bet1p, no gene assigned.
- 11 ATP [cytoplasm] + 11 H2O [cytoplasm] + KLMA 30461 translocate 3 [cytoplasm] -> 11 H+ [cytoplasm] + 11 ADP [cytoplasm] + 11 phosphate [cytoplasm] + KLMA_30461 [endoplasmic reticulum]. KLMA_30461_Post_translation_PSTA_sec_BIP_NEFS_complex, no gene assigned.
- 8 Ubiquitin for Transfer [cytoplasm] + KLMA_30461_misf_G5 [endoplasmic reticulum] -> 8 Ubiquitin [cytoplasm] + KLMA 30461 misf G6 [cytoplasm]. KLMA_30461_ERADM_sec_Sbh1p_Sss1p_Ssh1p_Cdc48p_Ubx2p_Ufd1p_Npl4p_complex, no gene assigned.
- 2 H2O [cytoplasm] + 2 GTP [cytoplasm] + KLMA 30461 mature[Golgi] [Golgi] -> 2 H+ [cytoplasm] + 2 phosphate [cytoplasm] + 2 GDP [cytoplasm] + KLMA 30461 mature COPI G1 [cytoplasm]. KLMA 30461 mature GLER COPI formation Arf1p Gea1p Gea2p Rer1p Erd2p Cop1p Sec26p Sec27p Sec21p Ret2p Sec28p Ret3p, no gene assigned.
- KLMA 30461 mature COPI G1 [cytoplasm] -> KLMA_30461_mature [endoplasmic reticulum]. KLMA 30461 mature GLER COPI uncoating and fission Rer1p Ret2p Cop1p Sec27p Sec21p Bet1p, no gene assigned.
- 11 ATP [cytoplasm] + 11 H2O [cytoplasm] + KLMA 30468 translocate 3 [cytoplasm] -> 11 H+ [cytoplasm] + 11 ADP [cytoplasm] + 11 phosphate [cytoplasm] + KLMA_30468 [endoplasmic reticulum]. KLMA_30468_Post_translation_PSTA_sec_BIP_NEFS_complex, no gene assigned.
- 8 Ubiquitin for Transfer [cytoplasm] + KLMA_30468_misf_G5 [endoplasmic reticulum] -> 8 Ubiquitin [cytoplasm] + KLMA 30468 misf G6 [cytoplasm]. KLMA_30468_Survaliancecplx formation of misfoled protein_Yos9p_Hrd1p_Hrd3p, no gene assigned.
- H2O [cytoplasm] + GTP [cytoplasm] + KLMA 30468 mature[Golgi] [Golgi] -> H+ [cytoplasm] + phosphate [cytoplasm] + GDP [cytoplasm] + KLMA_30468_folding [cell envelope]. KLMA 30468 mature LDSV Arf1p Sec3p Sec5p Sec6p Sec8p Sec10p Sec15p Exo70p Exo84p Sec4p Chc1p Clc1p, no gene assigned.
- KLMA_30468_folding [cell envelope] -> r 1025 complex [cytoplasm]. r_1025_complex_formation, no gene assigned.
- 11 ATP [cytoplasm] + 11 H2O [cytoplasm] + KLMA 30480 translocate 3 [cytoplasm] -> 11 H+ [cytoplasm] + 11 ADP [cytoplasm] + 11 phosphate [cytoplasm] + KLMA_30480 [endoplasmic reticulum]. KLMA_30480_Post_translation_PSTA_sec_BIP_NEFS_complex, no gene assigned.
- 8 Ubiquitin for Transfer [cytoplasm] + KLMA_30480_misf_G5 [endoplasmic reticulum] -> 8 Ubiquitin [cytoplasm] + KLMA 30480 misf G6 [cytoplasm]. KLMA_30480_Survaliancecplx formation of misfoled protein_Yos9p_Hrd1p_Hrd3p, no gene assigned.
- H2O [cytoplasm] + GTP [cytoplasm] + KLMA 30480 mature[Golgi] [Golgi] -> H+ [cytoplasm] + phosphate [cytoplasm] + GDP [cytoplasm] + KLMA_30480_folding [cell envelope]. KLMA 30480 mature LDSV Arf1p Sec3p Sec5p Sec6p Sec8p Sec10p Sec15p Exo70p Exo84p Sec4p Chc1p Clc1p, no gene assigned.
- KLMA_30480_folding [cell envelope] -> r 0515 fwd complex [cytoplasm]. r_0515_fwd_complex_formation, no gene assigned.
- KLMA_30480_folding [cell envelope] -> r 0515 rvs complex [cytoplasm]. r_0515_rvs_complex_formation, no gene assigned.
- KLMA_30480_folding [cell envelope] -> r 0554 2 fwd complex [cytoplasm]. r_0554_2_fwd_complex_formation, no gene assigned.
- KLMA_30480_folding [cell envelope] -> r 0554 2 rvs complex [cytoplasm]. r_0554_2_rvs_complex_formation, no gene assigned.
- KLMA 30485 translocate 2 [cytoplasm] -> KLMA_30485 [endoplasmic reticulum]. KLMA_30485_Post_translation_PSTB_sec_Get1_Get2_complex, no gene assigned.
- 8 Ubiquitin for Transfer [cytoplasm] + KLMA_30485_GPI_G6_OG_M1_M9_misf_G5 [endoplasmic reticulum] -> 8 Ubiquitin [cytoplasm] + KLMA 30485 GPI G6 OG M1 M9 misf G6 [cytoplasm]. KLMA 30485 GPI G6 OG M1 M9 ERADM sec Sbh1p Sss1p Ssh1p Cdc48p Ubx2p Ufd1p Npl4p complex, no gene assigned.
- KLMA 30485 GPI G6 OG M1 M9 misf G6 [cytoplasm] -> 6 N-acetyl-alpha-D-glucosamine 1-phosphate [cytoplasm] + 22 D-mannose [endoplasmic reticulum] + KLMA 30485 misfolding [cytoplasm]. KLMA 30485 GPI G6 OG M1 M9 ERAD sec Dsk2p Rad23p Png1p Uba1p complex, no gene assigned.
- 2 H2O [cytoplasm] + 2 GTP [cytoplasm] + KLMA 30485 GPI G6 OG M1 M8 GNG G4 GOG G2 mature[Golgi] [Golgi] -> 2 H+ [cytoplasm] + 2 phosphate [cytoplasm] + 2 GDP [cytoplasm] + KLMA 30485 GPI G6 OG M1 M8 GNG G4 GOG G2 mature COPI G1 [cytoplasm]. KLMA 30485 GPI G6 OG M1 M8 GNG G4 GOG G2 mature GLER COPI formation Arf1p Gea1p Gea2p Rer1p Erd2p Cop1p Sec26p Sec27p Sec21p Ret2p Sec28p Ret3p, no gene assigned.
- KLMA 30485 GPI G6 OG M1 M8 GNG G4 GOG G2 mature COPI G1 [cytoplasm] -> KLMA_30485_mature [endoplasmic reticulum]. KLMA 30485 GPI G6 OG M1 M8 GNG G4 GOG G2 mature GLER COPI uncoating and fission Rer1p Ret2p Cop1p Sec27p Sec21p Bet1p, no gene assigned.
- KLMA_30485_mature [endoplasmic reticulum] -> KLMA_30485_folding [endoplasmic reticulum membrane]. KLMA_30485_GPI_G6_OG_M1_M8_GNG_G4_GOG_G2_mature_GLER3_final demand, no gene assigned.
- KLMA_30485_folding [endoplasmic reticulum membrane] -> r 0312 complex [cytoplasm]. r_0312_complex_formation, no gene assigned.
- KLMA_30485_folding [endoplasmic reticulum membrane] -> r 0329 complex [cytoplasm]. r_0329_complex_formation, no gene assigned.
- 45 ATP [cytoplasm] + 45 H2O [cytoplasm] + KLMA 30497 translocate 3 [cytoplasm] -> 45 H+ [cytoplasm] + 45 ADP [cytoplasm] + 45 phosphate [cytoplasm] + KLMA_30497 [endoplasmic reticulum]. KLMA_30497_Post_translation_PSTA_sec_BIP_NEFS_complex, no gene assigned.
- 8 Ubiquitin for Transfer [cytoplasm] + KLMA_30497_misf_G5 [endoplasmic reticulum] -> 8 Ubiquitin [cytoplasm] + KLMA 30497 misf G6 [cytoplasm]. KLMA_30497_Survaliancecplx formation of misfoled protein_Yos9p_Hrd1p_Hrd3p, no gene assigned.
- H2O [cytoplasm] + GTP [cytoplasm] + KLMA 30497 mature[Golgi] [Golgi] -> H+ [cytoplasm] + phosphate [cytoplasm] + GDP [cytoplasm] + KLMA_30497_folding [cell envelope]. KLMA 30497 mature LDSV Arf1p Sec3p Sec5p Sec6p Sec8p Sec10p Sec15p Exo70p Exo84p Sec4p Chc1p Clc1p, no gene assigned.
- KLMA_30497_folding [cell envelope] -> r 0112 2 fwd complex [cytoplasm]. r_0112_2_fwd_complex_formation, no gene assigned.
- KLMA_30497_folding [cell envelope] -> r 0112 2 rvs complex [cytoplasm]. r_0112_2_rvs_complex_formation, no gene assigned.
- H2O [cytoplasm] + KLMA 30505 translocate 3 [cytoplasm] -> KLMA_30505 [endoplasmic reticulum] + KLMA_30505_sp [endoplasmic reticulum]. KLMA_30505 Signal peptidase, no gene assigned.
- 5 Glucose(3)Mannose(9)GlucoseNAc(2)-PP-dolichol [endoplasmic reticulum] + KLMA_30505 [endoplasmic reticulum] -> 5 dolichyl phosphate[endoplasmic reticulum] + KLMA_30505_G3M9 [endoplasmic reticulum]. KLMA_30505_ERNG_NG_OSTC_complex ER N-glycosylation, no gene assigned.
- KLMA_30505_sp [endoplasmic reticulum] -> KLMA 30505 sp [cytoplasm]. KLMA_30505_export sp to cytosol, no gene assigned.
- 8 Ubiquitin for Transfer [cytoplasm] + KLMA_30505_M9_misf_G5 [endoplasmic reticulum] -> 8 Ubiquitin [cytoplasm] + KLMA 30505 M9 misf G6 [cytoplasm]. KLMA 30505 M9 ERADM sec Sbh1p Sss1p Ssh1p Cdc48p Ubx2p Ufd1p Npl4p complex, no gene assigned.
- KLMA 30505 M9 misf G6 [cytoplasm] -> 10 N-acetyl-alpha-D-glucosamine 1-phosphate [cytoplasm] + 35 D-mannose [endoplasmic reticulum] + KLMA 30505 misfolding [cytoplasm]. KLMA 30505 M9 ERAD sec Dsk2p Rad23p Png1p Uba1p complex, no gene assigned.
- 2 H2O [cytoplasm] + 2 GTP [cytoplasm] + KLMA 30505 M8 GNG G4 mature[Golgi] [Golgi] -> 2 H+ [cytoplasm] + 2 phosphate [cytoplasm] + 2 GDP [cytoplasm] + KLMA 30505 M8 GNG G4 mature COPI G1 [cytoplasm]. KLMA 30505 M8 GNG G4 mature GLER COPI formation Arf1p Gea1p Gea2p Rer1p Erd2p Cop1p Sec26p Sec27p Sec21p Ret2p Sec28p Ret3p, no gene assigned.
- KLMA 30505 M8 GNG G4 mature COPI G1 [cytoplasm] -> KLMA_30505_mature [endoplasmic reticulum]. KLMA 30505 M8 GNG G4 mature GLER COPI uncoating and fission Rer1p Ret2p Cop1p Sec27p Sec21p Bet1p, no gene assigned.
- 14 ATP [cytoplasm] + 14 H2O [cytoplasm] + KLMA 30509 translocate 3 [cytoplasm] -> 14 H+ [cytoplasm] + 14 ADP [cytoplasm] + 14 phosphate [cytoplasm] + KLMA_30509 [endoplasmic reticulum]. KLMA_30509_Post_translation_PSTA_sec_BIP_NEFS_complex, no gene assigned.
- 8 Ubiquitin for Transfer [cytoplasm] + KLMA_30509_misf_G5 [endoplasmic reticulum] -> 8 Ubiquitin [cytoplasm] + KLMA 30509 misf G6 [cytoplasm]. KLMA_30509_Survaliancecplx formation of misfoled protein_Yos9p_Hrd1p_Hrd3p, no gene assigned.
- H2O [cytoplasm] + GTP [cytoplasm] + KLMA 30509 mature[Golgi] [Golgi] -> H+ [cytoplasm] + phosphate [cytoplasm] + GDP [cytoplasm] + KLMA_30509_folding [cell envelope]. KLMA 30509 mature LDSV Arf1p Sec3p Sec5p Sec6p Sec8p Sec10p Sec15p Exo70p Exo84p Sec4p Chc1p Clc1p, no gene assigned.
- KLMA_30509_folding [cell envelope] -> r 1318 17 complex [cytoplasm]. r_1318_17_complex_formation, no gene assigned.
- KLMA_30509_folding [cell envelope] -> r 1319 17 fwd complex [cytoplasm]. r_1319_17_fwd_complex_formation, no gene assigned.
- KLMA_30509_folding [cell envelope] -> r 1319 17 rvs complex [cytoplasm]. r_1319_17_rvs_complex_formation, no gene assigned.
- KLMA_30509_folding [cell envelope] -> r 1327 17 complex [cytoplasm]. r_1327_17_complex_formation, no gene assigned.
- KLMA_30509_folding [cell envelope] -> r 1330 17 complex [cytoplasm]. r_1330_17_complex_formation, no gene assigned.
- KLMA_30509_folding [cell envelope] -> r 1332 12 complex [cytoplasm]. r_1332_12_complex_formation, no gene assigned.
- KLMA_30509_folding [cell envelope] -> r 1342 17 complex [cytoplasm]. r_1342_17_complex_formation, no gene assigned.
- KLMA_30509_folding [cell envelope] -> r 1345 12 complex [cytoplasm]. r_1345_12_complex_formation, no gene assigned.
- KLMA_30509_folding [cell envelope] -> r 1354 17 complex [cytoplasm]. r_1354_17_complex_formation, no gene assigned.
- KLMA_30509_folding [cell envelope] -> r 1356 15 complex [cytoplasm]. r_1356_15_complex_formation, no gene assigned.
- KLMA_30509_folding [cell envelope] -> r 1357 18 complex [cytoplasm]. r_1357_18_complex_formation, no gene assigned.
- KLMA_30509_folding [cell envelope] -> r 1361 17 complex [cytoplasm]. r_1361_17_complex_formation, no gene assigned.
- KLMA_30509_folding [cell envelope] -> r 1363 18 complex [cytoplasm]. r_1363_18_complex_formation, no gene assigned.
- KLMA_30509_folding [cell envelope] -> r 1364 17 complex [cytoplasm]. r_1364_17_complex_formation, no gene assigned.
- KLMA_30509_folding [cell envelope] -> r 1365 17 complex [cytoplasm]. r_1365_17_complex_formation, no gene assigned.
- KLMA_30509_folding [cell envelope] -> r 1367 18 complex [cytoplasm]. r_1367_18_complex_formation, no gene assigned.
- KLMA_30509_folding [cell envelope] -> r 1368 15 complex [cytoplasm]. r_1368_15_complex_formation, no gene assigned.
- KLMA_30509_folding [cell envelope] -> r 1369 17 complex [cytoplasm]. r_1369_17_complex_formation, no gene assigned.
- KLMA_30509_folding [cell envelope] -> r 1371 17 complex [cytoplasm]. r_1371_17_complex_formation, no gene assigned.
- KLMA_30509_folding [cell envelope] -> r 1373 17 complex [cytoplasm]. r_1373_17_complex_formation, no gene assigned.
- KLMA_30509_folding [cell envelope] -> r 1374 17 complex [cytoplasm]. r_1374_17_complex_formation, no gene assigned.
- KLMA_30509_folding [cell envelope] -> r 1375 17 complex [cytoplasm]. r_1375_17_complex_formation, no gene assigned.
- KLMA_30509_folding [cell envelope] -> r 1376 17 complex [cytoplasm]. r_1376_17_complex_formation, no gene assigned.
- KLMA_30509_folding [cell envelope] -> r 1377 18 complex [cytoplasm]. r_1377_18_complex_formation, no gene assigned.
- KLMA_30509_folding [cell envelope] -> r 1378 18 complex [cytoplasm]. r_1378_18_complex_formation, no gene assigned.
- KLMA_30509_folding [cell envelope] -> r 1379 17 complex [cytoplasm]. r_1379_17_complex_formation, no gene assigned.
- KLMA_30509_folding [cell envelope] -> r 1394 6 fwd complex [cytoplasm]. r_1394_6_fwd_complex_formation, no gene assigned.
- KLMA_30509_folding [cell envelope] -> r 1394 6 rvs complex [cytoplasm]. r_1394_6_rvs_complex_formation, no gene assigned.
- KLMA_30509_folding [cell envelope] -> r 1401 17 complex [cytoplasm]. r_1401_17_complex_formation, no gene assigned.
- KLMA_30509_folding [cell envelope] -> r 1402 17 complex [cytoplasm]. r_1402_17_complex_formation, no gene assigned.
- KLMA_30509_folding [cell envelope] -> r 1403 17 complex [cytoplasm]. r_1403_17_complex_formation, no gene assigned.
- KLMA_30509_folding [cell envelope] -> r 1559 17 complex [cytoplasm]. r_1559_17_complex_formation, no gene assigned.
- KLMA_30509_folding [cell envelope] -> r 1560 17 complex [cytoplasm]. r_1560_17_complex_formation, no gene assigned.
- KLMA 30527 peptide [cytoplasm] -> KLMA 30527 peptide [mitochondrion]. Importing KLMA_30527 into m, no gene assigned.
- KLMA 30527 subunit [mitochondrion] -> KLMA 30527 subunit [cytoplasm]. export KLMA_30527 subunit from m, no gene assigned.
- KLMA 30530 peptide [cytoplasm] -> KLMA 30530 peptide [mitochondrion]. Importing KLMA_30530 into m, no gene assigned.
- KLMA 30530 subunit [mitochondrion] -> KLMA 30530 subunit [cytoplasm]. export KLMA_30530 subunit from m, no gene assigned.
- H2O [cytoplasm] + KLMA 30539 translocate 3 [cytoplasm] -> KLMA_30539 [endoplasmic reticulum] + KLMA_30539_sp [endoplasmic reticulum]. KLMA_30539 Signal peptidase, no gene assigned.
- 6 Glucose(3)Mannose(9)GlucoseNAc(2)-PP-dolichol [endoplasmic reticulum] + KLMA_30539 [endoplasmic reticulum] -> 6 dolichyl phosphate[endoplasmic reticulum] + KLMA_30539_G3M9 [endoplasmic reticulum]. KLMA_30539_ERNG_NG_OSTC_complex ER N-glycosylation, no gene assigned.
- KLMA_30539_sp [endoplasmic reticulum] -> KLMA 30539 sp [cytoplasm]. KLMA_30539_export sp to cytosol, no gene assigned.
- 8 Ubiquitin for Transfer [cytoplasm] + KLMA_30539_M9_misf_G5 [endoplasmic reticulum] -> 8 Ubiquitin [cytoplasm] + KLMA 30539 M9 misf G6 [cytoplasm]. KLMA 30539 M9 ERADM sec Sbh1p Sss1p Ssh1p Cdc48p Ubx2p Ufd1p Npl4p complex, no gene assigned.
- KLMA 30539 M9 misf G6 [cytoplasm] -> 12 N-acetyl-alpha-D-glucosamine 1-phosphate [cytoplasm] + 42 D-mannose [endoplasmic reticulum] + KLMA 30539 misfolding [cytoplasm]. KLMA 30539 M9 ERAD sec Dsk2p Rad23p Png1p Uba1p complex, no gene assigned.
- 2 H2O [cytoplasm] + 2 GTP [cytoplasm] + KLMA 30539 M8 GNG G4 mature[Golgi] [Golgi] -> 2 H+ [cytoplasm] + 2 phosphate [cytoplasm] + 2 GDP [cytoplasm] + KLMA 30539 M8 GNG G4 mature COPI G1 [cytoplasm]. KLMA 30539 M8 GNG G4 mature GLER COPI formation Arf1p Gea1p Gea2p Rer1p Erd2p Cop1p Sec26p Sec27p Sec21p Ret2p Sec28p Ret3p, no gene assigned.
- KLMA 30539 M8 GNG G4 mature COPI G1 [cytoplasm] -> KLMA_30539_mature [endoplasmic reticulum]. KLMA 30539 M8 GNG G4 mature GLER COPI uncoating and fission Rer1p Ret2p Cop1p Sec27p Sec21p Bet1p, no gene assigned.
- H2O [cytoplasm] + KLMA 30545 translocate 3 [cytoplasm] -> KLMA_30545 [endoplasmic reticulum] + KLMA_30545_sp [endoplasmic reticulum]. KLMA_30545 Signal peptidase, no gene assigned.
- 5 Glucose(3)Mannose(9)GlucoseNAc(2)-PP-dolichol [endoplasmic reticulum] + KLMA_30545 [endoplasmic reticulum] -> 5 dolichyl phosphate[endoplasmic reticulum] + KLMA_30545_G3M9 [endoplasmic reticulum]. KLMA_30545_ERNG_NG_OSTC_complex ER N-glycosylation, no gene assigned.
- KLMA_30545_sp [endoplasmic reticulum] -> KLMA 30545 sp [cytoplasm]. KLMA_30545_export sp to cytosol, no gene assigned.
- 8 Ubiquitin for Transfer [cytoplasm] + KLMA_30545_M9_misf_G5 [endoplasmic reticulum] -> 8 Ubiquitin [cytoplasm] + KLMA 30545 M9 misf G6 [cytoplasm]. KLMA_30545_M9_Survaliancecplx formation of misfoled protein_Yos9p_Hrd1p_Hrd3p, no gene assigned.
- KLMA 30545 M9 misf G6 [cytoplasm] -> 10 N-acetyl-alpha-D-glucosamine 1-phosphate [cytoplasm] + 35 D-mannose [endoplasmic reticulum] + KLMA 30545 misfolding [cytoplasm]. KLMA 30545 M9 ERAD sec Dsk2p Rad23p Png1p Uba1p complex, no gene assigned.
- KLMA 30545 M8 GNG G4 mature[Golgi] [Golgi] -> KLMA 30545 folding [cytoplasm]. KLMA 30545 M8 GNG G4 mature transportFromGolgiToOthercompartment, no gene assigned.
- 15 ATP [cytoplasm] + 15 H2O [cytoplasm] + KLMA 30583 translocate 3 [cytoplasm] -> 15 H+ [cytoplasm] + 15 ADP [cytoplasm] + 15 phosphate [cytoplasm] + KLMA_30583 [endoplasmic reticulum]. KLMA_30583_Post_translation_PSTA_sec_BIP_NEFS_complex, no gene assigned.
- 8 Ubiquitin for Transfer [cytoplasm] + KLMA_30583_misf_G5 [endoplasmic reticulum] -> 8 Ubiquitin [cytoplasm] + KLMA 30583 misf G6 [cytoplasm]. KLMA_30583_Survaliancecplx formation of misfoled protein_Yos9p_Hrd1p_Hrd3p, no gene assigned.
- H2O [cytoplasm] + GTP [cytoplasm] + KLMA 30583 mature[Golgi] [Golgi] -> H+ [cytoplasm] + phosphate [cytoplasm] + GDP [cytoplasm] + KLMA_30583_folding [cell envelope]. KLMA 30583 mature LDSV Arf1p Sec3p Sec5p Sec6p Sec8p Sec10p Sec15p Exo70p Exo84p Sec4p Chc1p Clc1p, no gene assigned.
- KLMA_30583_folding [cell envelope] -> r 1353 2 complex [cytoplasm]. r_1353_2_complex_formation, no gene assigned.
- 17 ATP [cytoplasm] + 17 H2O [cytoplasm] + KLMA 30595 translocate 3 [cytoplasm] -> 17 H+ [cytoplasm] + 17 ADP [cytoplasm] + 17 phosphate [cytoplasm] + KLMA_30595 [endoplasmic reticulum]. KLMA_30595_Post_translation_PSTA_sec_BIP_NEFS_complex, no gene assigned.
- 8 Ubiquitin for Transfer [cytoplasm] + KLMA_30595_misf_G5 [endoplasmic reticulum] -> 8 Ubiquitin [cytoplasm] + KLMA 30595 misf G6 [cytoplasm]. KLMA_30595_Survaliancecplx formation of misfoled protein_Yos9p_Hrd1p_Hrd3p, no gene assigned.
- H2O [cytoplasm] + GTP [cytoplasm] + KLMA 30595 mature[Golgi] [Golgi] -> H+ [cytoplasm] + phosphate [cytoplasm] + GDP [cytoplasm] + KLMA_30595_folding [cell envelope]. KLMA 30595 mature LDSV Arf1p Sec3p Sec5p Sec6p Sec8p Sec10p Sec15p Exo70p Exo84p Sec4p Chc1p Clc1p, no gene assigned.
- KLMA_30595_folding [cell envelope] -> r 0455 3 complex [cytoplasm]. r_0455_3_complex_formation, no gene assigned.
- 14 ATP [cytoplasm] + 14 H2O [cytoplasm] + KLMA 30601 translocate 3 [cytoplasm] -> 14 H+ [cytoplasm] + 14 ADP [cytoplasm] + 14 phosphate [cytoplasm] + KLMA_30601 [endoplasmic reticulum]. KLMA_30601_Post_translation_PSTA_sec_BIP_NEFS_complex, no gene assigned.
- 8 Ubiquitin for Transfer [cytoplasm] + KLMA_30601_misf_G5 [endoplasmic reticulum] -> 8 Ubiquitin [cytoplasm] + KLMA 30601 misf G6 [cytoplasm]. KLMA_30601_Survaliancecplx formation of misfoled protein_Yos9p_Hrd1p_Hrd3p, no gene assigned.
- H2O [cytoplasm] + GTP [cytoplasm] + KLMA 30601 mature[Golgi] [Golgi] -> H+ [cytoplasm] + phosphate [cytoplasm] + GDP [cytoplasm] + KLMA_30601_folding [cell envelope]. KLMA 30601 mature LDSV Arf1p Sec3p Sec5p Sec6p Sec8p Sec10p Sec15p Exo70p Exo84p Sec4p Chc1p Clc1p, no gene assigned.
- KLMA_30601_folding [cell envelope] -> r 1383 6 fwd complex [cytoplasm]. r_1383_6_fwd_complex_formation, no gene assigned.
- KLMA_30601_folding [cell envelope] -> r 1383 6 rvs complex [cytoplasm]. r_1383_6_rvs_complex_formation, no gene assigned.
- KLMA_30601_folding [cell envelope] -> r 1478 12 fwd complex [cytoplasm]. r_1478_12_fwd_complex_formation, no gene assigned.
- KLMA_30601_folding [cell envelope] -> r 1478 12 rvs complex [cytoplasm]. r_1478_12_rvs_complex_formation, no gene assigned.
- KLMA_30601_folding [cell envelope] -> r 1705 1 fwd complex [cytoplasm]. r_1705_1_fwd_complex_formation, no gene assigned.
- KLMA_30601_folding [cell envelope] -> r 1705 1 rvs complex [cytoplasm]. r_1705_1_rvs_complex_formation, no gene assigned.
- 17 ATP [cytoplasm] + 17 H2O [cytoplasm] + KLMA 30607 translocate 3 [cytoplasm] -> 17 H+ [cytoplasm] + 17 ADP [cytoplasm] + 17 phosphate [cytoplasm] + KLMA_30607 [endoplasmic reticulum]. KLMA_30607_Post_translation_PSTA_sec_BIP_NEFS_complex, no gene assigned.
- 8 Ubiquitin for Transfer [cytoplasm] + KLMA_30607_misf_G5 [endoplasmic reticulum] -> 8 Ubiquitin [cytoplasm] + KLMA 30607 misf G6 [cytoplasm]. KLMA_30607_Survaliancecplx formation of misfoled protein_Yos9p_Hrd1p_Hrd3p, no gene assigned.
- H2O [cytoplasm] + GTP [cytoplasm] + KLMA 30607 mature[Golgi] [Golgi] -> H+ [cytoplasm] + phosphate [cytoplasm] + GDP [cytoplasm] + KLMA_30607_folding [cell envelope]. KLMA 30607 mature LDSV Arf1p Sec3p Sec5p Sec6p Sec8p Sec10p Sec15p Exo70p Exo84p Sec4p Chc1p Clc1p, no gene assigned.
- KLMA_30607_folding [cell envelope] -> r 1321 22 fwd complex [cytoplasm]. r_1321_22_fwd_complex_formation, no gene assigned.
- KLMA_30607_folding [cell envelope] -> r 1321 22 rvs complex [cytoplasm]. r_1321_22_rvs_complex_formation, no gene assigned.
- KLMA_30607_folding [cell envelope] -> r 1323 22 fwd complex [cytoplasm]. r_1323_22_fwd_complex_formation, no gene assigned.
- KLMA_30607_folding [cell envelope] -> r 1323 22 rvs complex [cytoplasm]. r_1323_22_rvs_complex_formation, no gene assigned.
- KLMA_30607_folding [cell envelope] -> r 1324 22 fwd complex [cytoplasm]. r_1324_22_fwd_complex_formation, no gene assigned.
- KLMA_30607_folding [cell envelope] -> r 1324 22 rvs complex [cytoplasm]. r_1324_22_rvs_complex_formation, no gene assigned.
- KLMA_30607_folding [cell envelope] -> r 1331 22 fwd complex [cytoplasm]. r_1331_22_fwd_complex_formation, no gene assigned.
- KLMA_30607_folding [cell envelope] -> r 1331 22 rvs complex [cytoplasm]. r_1331_22_rvs_complex_formation, no gene assigned.
- KLMA_30607_folding [cell envelope] -> r 1334 22 fwd complex [cytoplasm]. r_1334_22_fwd_complex_formation, no gene assigned.
- KLMA_30607_folding [cell envelope] -> r 1334 22 rvs complex [cytoplasm]. r_1334_22_rvs_complex_formation, no gene assigned.
- KLMA_30607_folding [cell envelope] -> r 1335 22 fwd complex [cytoplasm]. r_1335_22_fwd_complex_formation, no gene assigned.
- KLMA_30607_folding [cell envelope] -> r 1335 22 rvs complex [cytoplasm]. r_1335_22_rvs_complex_formation, no gene assigned.
- KLMA_30607_folding [cell envelope] -> r 1336 22 fwd complex [cytoplasm]. r_1336_22_fwd_complex_formation, no gene assigned.
- KLMA_30607_folding [cell envelope] -> r 1336 22 rvs complex [cytoplasm]. r_1336_22_rvs_complex_formation, no gene assigned.
- KLMA_30607_folding [cell envelope] -> r 1337 22 fwd complex [cytoplasm]. r_1337_22_fwd_complex_formation, no gene assigned.
- KLMA_30607_folding [cell envelope] -> r 1337 22 rvs complex [cytoplasm]. r_1337_22_rvs_complex_formation, no gene assigned.
- KLMA_30607_folding [cell envelope] -> r 1338 22 fwd complex [cytoplasm]. r_1338_22_fwd_complex_formation, no gene assigned.
- KLMA_30607_folding [cell envelope] -> r 1338 22 rvs complex [cytoplasm]. r_1338_22_rvs_complex_formation, no gene assigned.
- KLMA_30607_folding [cell envelope] -> r 1339 22 fwd complex [cytoplasm]. r_1339_22_fwd_complex_formation, no gene assigned.
- KLMA_30607_folding [cell envelope] -> r 1339 22 rvs complex [cytoplasm]. r_1339_22_rvs_complex_formation, no gene assigned.
- KLMA_30607_folding [cell envelope] -> r 1343 22 fwd complex [cytoplasm]. r_1343_22_fwd_complex_formation, no gene assigned.
- KLMA_30607_folding [cell envelope] -> r 1343 22 rvs complex [cytoplasm]. r_1343_22_rvs_complex_formation, no gene assigned.
- KLMA_30607_folding [cell envelope] -> r 1344 22 fwd complex [cytoplasm]. r_1344_22_fwd_complex_formation, no gene assigned.
- KLMA_30607_folding [cell envelope] -> r 1344 22 rvs complex [cytoplasm]. r_1344_22_rvs_complex_formation, no gene assigned.
- KLMA_30607_folding [cell envelope] -> r 1350 22 fwd complex [cytoplasm]. r_1350_22_fwd_complex_formation, no gene assigned.
- KLMA_30607_folding [cell envelope] -> r 1350 22 rvs complex [cytoplasm]. r_1350_22_rvs_complex_formation, no gene assigned.
- KLMA_30607_folding [cell envelope] -> r 1355 22 fwd complex [cytoplasm]. r_1355_22_fwd_complex_formation, no gene assigned.
- KLMA_30607_folding [cell envelope] -> r 1355 22 rvs complex [cytoplasm]. r_1355_22_rvs_complex_formation, no gene assigned.
- KLMA_30607_folding [cell envelope] -> r 1380 20 fwd complex [cytoplasm]. r_1380_20_fwd_complex_formation, no gene assigned.
- KLMA_30607_folding [cell envelope] -> r 1380 20 rvs complex [cytoplasm]. r_1380_20_rvs_complex_formation, no gene assigned.
- KLMA_30607_folding [cell envelope] -> r 1381 20 fwd complex [cytoplasm]. r_1381_20_fwd_complex_formation, no gene assigned.
- KLMA_30607_folding [cell envelope] -> r 1381 20 rvs complex [cytoplasm]. r_1381_20_rvs_complex_formation, no gene assigned.
- KLMA_30607_folding [cell envelope] -> r 1382 23 fwd complex [cytoplasm]. r_1382_23_fwd_complex_formation, no gene assigned.
- KLMA_30607_folding [cell envelope] -> r 1382 23 rvs complex [cytoplasm]. r_1382_23_rvs_complex_formation, no gene assigned.
- KLMA_30607_folding [cell envelope] -> r 1390 22 fwd complex [cytoplasm]. r_1390_22_fwd_complex_formation, no gene assigned.
- KLMA_30607_folding [cell envelope] -> r 1390 22 rvs complex [cytoplasm]. r_1390_22_rvs_complex_formation, no gene assigned.
- KLMA_30607_folding [cell envelope] -> r 1398 22 fwd complex [cytoplasm]. r_1398_22_fwd_complex_formation, no gene assigned.
- KLMA_30607_folding [cell envelope] -> r 1398 22 rvs complex [cytoplasm]. r_1398_22_rvs_complex_formation, no gene assigned.
- KLMA_30607_folding [cell envelope] -> r 1426 14 fwd complex [cytoplasm]. r_1426_14_fwd_complex_formation, no gene assigned.
- KLMA_30607_folding [cell envelope] -> r 1426 14 rvs complex [cytoplasm]. r_1426_14_rvs_complex_formation, no gene assigned.
- KLMA_30607_folding [cell envelope] -> r 1434 14 fwd complex [cytoplasm]. r_1434_14_fwd_complex_formation, no gene assigned.
- KLMA_30607_folding [cell envelope] -> r 1434 14 rvs complex [cytoplasm]. r_1434_14_rvs_complex_formation, no gene assigned.
- KLMA_30607_folding [cell envelope] -> r 1562 22 fwd complex [cytoplasm]. r_1562_22_fwd_complex_formation, no gene assigned.
- KLMA_30607_folding [cell envelope] -> r 1562 22 rvs complex [cytoplasm]. r_1562_22_rvs_complex_formation, no gene assigned.
- KLMA_30607_folding [cell envelope] -> r 1568 22 fwd complex [cytoplasm]. r_1568_22_fwd_complex_formation, no gene assigned.
- KLMA_30607_folding [cell envelope] -> r 1568 22 rvs complex [cytoplasm]. r_1568_22_rvs_complex_formation, no gene assigned.
- KLMA_30607_folding [cell envelope] -> r 1569 22 fwd complex [cytoplasm]. r_1569_22_fwd_complex_formation, no gene assigned.
- KLMA_30607_folding [cell envelope] -> r 1569 22 rvs complex [cytoplasm]. r_1569_22_rvs_complex_formation, no gene assigned.
- KLMA_30607_folding [cell envelope] -> r 1585 22 fwd complex [cytoplasm]. r_1585_22_fwd_complex_formation, no gene assigned.
- KLMA_30607_folding [cell envelope] -> r 1585 22 rvs complex [cytoplasm]. r_1585_22_rvs_complex_formation, no gene assigned.
- H2O [cytoplasm] + KLMA 30617 translocate 3 [cytoplasm] -> KLMA_30617 [endoplasmic reticulum] + KLMA_30617_sp [endoplasmic reticulum]. KLMA_30617 Signal peptidase, no gene assigned.
- 2 Glucose(3)Mannose(9)GlucoseNAc(2)-PP-dolichol [endoplasmic reticulum] + KLMA_30617 [endoplasmic reticulum] -> 2 dolichyl phosphate[endoplasmic reticulum] + KLMA_30617_G3M9 [endoplasmic reticulum]. KLMA_30617_ERNG_NG_OSTC_complex ER N-glycosylation, no gene assigned.
- KLMA_30617_sp [endoplasmic reticulum] -> KLMA 30617 sp [cytoplasm]. KLMA_30617_export sp to cytosol, no gene assigned.
- 8 Ubiquitin for Transfer [cytoplasm] + KLMA_30617_M9_misf_G5 [endoplasmic reticulum] -> 8 Ubiquitin [cytoplasm] + KLMA 30617 M9 misf G6 [cytoplasm]. KLMA_30617_M9_Survaliancecplx formation of misfoled protein_Yos9p_Hrd1p_Hrd3p, no gene assigned.
- KLMA 30617 M9 misf G6 [cytoplasm] -> 4 N-acetyl-alpha-D-glucosamine 1-phosphate [cytoplasm] + 14 D-mannose [endoplasmic reticulum] + KLMA 30617 misfolding [cytoplasm]. KLMA 30617 M9 ERAD sec Dsk2p Rad23p Png1p Uba1p complex, no gene assigned.
- H2O [cytoplasm] + GTP [cytoplasm] + KLMA 30617 M8 GNG G4 mature[Golgi] [Golgi] -> H+ [cytoplasm] + phosphate [cytoplasm] + GDP [cytoplasm] + KLMA_30617_folding [cell envelope]. KLMA 30617 M8 GNG G4 mature LDSV Arf1p Sec3p Sec5p Sec6p Sec8p Sec10p Sec15p Exo70p Exo84p Sec4p Chc1p Clc1p, no gene assigned.
- KLMA_30617_folding [cell envelope] -> r 1631 6 fwd complex [cytoplasm]. r_1631_6_fwd_complex_formation, no gene assigned.
- KLMA_30617_folding [cell envelope] -> r 1631 6 rvs complex [cytoplasm]. r_1631_6_rvs_complex_formation, no gene assigned.
- KLMA 30631 peptide [cytoplasm] -> KLMA 30631 peptide [mitochondrion]. Importing KLMA_30631 into m, no gene assigned.
- KLMA 30631 subunit [mitochondrion] -> KLMA 30631 subunit [cytoplasm]. export KLMA_30631 subunit from m, no gene assigned.
- KLMA 30640 peptide [cytoplasm] -> KLMA 30640 peptide [peroxisome]. Importing KLMA_30640 into p, no gene assigned.
- KLMA 30640 subunit [peroxisome] -> KLMA 30640 subunit [cytoplasm]. export KLMA_30640 subunit from p, no gene assigned.
- KLMA 30654 peptide [cytoplasm] -> KLMA 30654 peptide [mitochondrion]. Importing KLMA_30654 into m, no gene assigned.
- KLMA 30654 subunit [mitochondrion] -> KLMA 30654 subunit [cytoplasm]. export KLMA_30654 subunit from m, no gene assigned.
- KLMA 30672 peptide [cytoplasm] -> KLMA 30672 peptide [vacuole]. Importing KLMA_30672 into v, no gene assigned.
- KLMA 30672 subunit [vacuole] -> KLMA 30672 subunit [cytoplasm]. export KLMA_30672 subunit from v, no gene assigned.
- KLMA 30679 peptide [cytoplasm] -> KLMA 30679 peptide [mitochondrion]. Importing KLMA_30679 into m, no gene assigned.
- KLMA 30679 subunit [mitochondrion] -> KLMA 30679 subunit [cytoplasm]. export KLMA_30679 subunit from m, no gene assigned.
- KLMA 30695 peptide [cytoplasm] -> KLMA 30695 peptide [mitochondrion]. Importing KLMA_30695 into m, no gene assigned.
- KLMA 30695 subunit [mitochondrion] -> KLMA 30695 subunit [cytoplasm]. export KLMA_30695 subunit from m, no gene assigned.
- KLMA 30722 peptide [cytoplasm] -> KLMA 30722 peptide [mitochondrion]. Importing KLMA_30722 into m, no gene assigned.
- KLMA 30722 subunit [mitochondrion] -> KLMA 30722 subunit [cytoplasm]. export KLMA_30722 subunit from m, no gene assigned.
- 14 ATP [cytoplasm] + 14 H2O [cytoplasm] + KLMA 30728 translocate 3 [cytoplasm] -> 14 H+ [cytoplasm] + 14 ADP [cytoplasm] + 14 phosphate [cytoplasm] + KLMA_30728 [endoplasmic reticulum]. KLMA_30728_Post_translation_PSTA_sec_BIP_NEFS_complex, no gene assigned.
- 8 Ubiquitin for Transfer [cytoplasm] + KLMA_30728_misf_G5 [endoplasmic reticulum] -> 8 Ubiquitin [cytoplasm] + KLMA 30728 misf G6 [cytoplasm]. KLMA_30728_Survaliancecplx formation of misfoled protein_Yos9p_Hrd1p_Hrd3p, no gene assigned.
- H2O [cytoplasm] + GTP [cytoplasm] + KLMA 30728 mature[Golgi] [Golgi] -> H+ [cytoplasm] + phosphate [cytoplasm] + GDP [cytoplasm] + KLMA_30728_folding [cell envelope]. KLMA 30728 mature LDSV Arf1p Sec3p Sec5p Sec6p Sec8p Sec10p Sec15p Exo70p Exo84p Sec4p Chc1p Clc1p, no gene assigned.
- KLMA_30728_folding [cell envelope] -> r 1321 16 fwd complex [cytoplasm]. r_1321_16_fwd_complex_formation, no gene assigned.
- KLMA_30728_folding [cell envelope] -> r 1321 16 rvs complex [cytoplasm]. r_1321_16_rvs_complex_formation, no gene assigned.
- KLMA_30728_folding [cell envelope] -> r 1323 16 fwd complex [cytoplasm]. r_1323_16_fwd_complex_formation, no gene assigned.

Subsystem: Transport